One subsystem of AGORA2 Lactobacillus gasseri CECT 5714, a genome-scale metabolic model of Lactobacillus gasseri CECT 5714, version 2.01: 16 reactions and 20 genes.
Reactions are grouped by the subsystem they have in other AGORA2 strains.

reaction | equation | compartment | EC | gene rule | PMID
Hexosaminidase | N,N-diacetylchitobiose + H2O <=> 2 N-acetyl-D-glucosamine | cytoplasm | 3.2.1.52 | A131_RS05875 | -
UDPglucosamine 4-epimerase | UDP-glucosamine <=> UDP-galactosamine | cytoplasm | - | A131_RS09180 | -
UDP-N-Acetylglucosamine Diphosphorylase | N-Acetyl-D-glucosamine 1-phosphate + H+ + UTP => Diphosphate + UDP-N-acetyl-alpha-D-glucosamine(2-) | cytoplasm | 2.7.7.23 | A131_RS04140 and A131_RS04140 | -
UDP-N-acetylglucosamine 2-epimerase | UDP-N-acetyl-alpha-D-glucosamine(2-) <=> UDP-N-acetyl-D-mannosamine | cytoplasm | 5.1.3.14 | A131_RS02635 or WP_003647585.1 | -
beta-1,4-N-acetylmannosaminyltransferase | UDP-N-acetyl-D-mannosamine + Undecaprenyl diphospho N-acetyl-glucosamine <=> N-Acetyl-beta-D-mannosaminyl-1,4-N-acetyl-D- glucosaminyldiphosphoundecaprenol + H+ + UDP | cytoplasm | 2.4.1.187 | A131_RS05255 | -
UDP-N-acetyl-D-glucosamine 2-epimerase (Hydrolysis) | H2O + UDP-N-acetyl-alpha-D-glucosamine(2-) <=> N-acetyl-D-mannosamine + H+ + UDP | cytoplasm | 3.2.1.183, 5.1.3.14, 5.1.3.7 | A131_RS02635 or WP_003647585.1 | -
N-acetylneuraminate synthase | N-acetyl-D-mannosamine + H2O + Phosphoenolpyruvate => N-acetylneuraminate + phosphate | cytoplasm | 2.5.1.56, 4.1.3.19 | WP_003647694.1 | -
N-Acetyl-D-Mannosamine Kinase | N-acetyl-D-mannosamine + ATP => N-acetyl-D-mannosamine 6-phosphate(2-) + ADP + H+ | cytoplasm | 2.7.1.60 | WP_003650734.1 or A131_RS04210 | -
N-Acetylneuraminate 9-Phosphate Pyruvate-Lyase (Pyruvate-Phosphorylating) | N-acetyl-D-mannosamine 6-phosphate(2-) + H2O + Phosphoenolpyruvate => N-Acetylneuraminate 9-phosphate + phosphate | cytoplasm | 2.5.1.57 | WP_003647694.1 | -
N-acetylmannosamine 6-phosphate epimerase | N-acetyl-D-mannosamine 6-phosphate(2-) <=> N-acetyl-D-glucosamine 6-phosphate(2-) | cytoplasm | 5.1.3.9 | A131_RS06225 or WP_003657024.1 | -
N-Acetylglucosamine-6-Phosphate Deacetylase | N-acetyl-D-glucosamine 6-phosphate(2-) + H2O => Acetate + D-Glucosamine 6-phosphate | cytoplasm | 3.5.1.25 | A131_RS08495 or WP_003651388.1 | -
Glucosamine-6-Phosphate Deaminase | D-Glucosamine 6-phosphate + H2O => D-Fructose 6-phosphate + Ammonium | cytoplasm | 3.5.99.6 | A131_RS05795 or WP_003648167.1 | -
Glutamine-Fructose-6-Phosphate Transaminase | D-Fructose 6-phosphate + L-glutamine => D-Glucosamine 6-phosphate + L-glutamate | cytoplasm | 2.6.1.16 | A131_RS02530 | -
UDP-N-Acetylglucosamine 4-Epimerase | UDP-N-acetyl-alpha-D-glucosamine(2-) <=> UDP-N-acetyl-D-galactosamine(2-) | cytoplasm | 5.1.3.7 | A131_RS09180 | -
UDP-N-acetylglucosamine 1-carboxyvinyltransferase (EC 2.5.1.7) | Phosphoenolpyruvate + UDP-N-acetyl-alpha-D-glucosamine(2-) <=> phosphate + UDP-N-acetyl-3-O-(1-carboxyvinyl)-D-glucosamine | cytoplasm | 2.5.1.7 | A131_RS04060 or WP_003647881.1 | -
UDPgalactopyranose mutase | UDP-D-galactose(2-) => UDP-D-galacto-1,4-furanose | cytoplasm | 5.4.99.9 | A131_RS07180 or WP_003647161.1 | -

Genes: WP_003647694.1, A131_RS08495, WP_003651388.1, A131_RS05875, A131_RS06225, WP_003657024.1, WP_003650734.1, A131_RS04210, A131_RS09180, A131_RS05795, WP_003648167.1, A131_RS02530, A131_RS05255, A131_RS02635, WP_003647585.1, A131_RS04060, WP_003647881.1, A131_RS04140, A131_RS07180, WP_003647161.1

Subsystem: Aminosugar metabolism